A KEGG organism pathway
Organism: Haloarcula sp. JP-L23 (Prokaryotes > Archaea > Methanobacteriota > Haloarcula) (part 4 of 6)
Projected from a reference pathway through KEGG orthologs, so not all of it need apply to this organism.

[Reaction sequence 67 (genes listed for only part of it)]
(1) 5-(2-Hydroxyethyl)-4-methylthiazole <=> 4-Methyl-5-(2-phosphooxyethyl)thiazole. Reaction R04448. No gene is listed for this step.
(2) New starting compound: 4-Amino-5-hydroxymethyl-2-methylpyrimidine <=> 4-Amino-2-methyl-5-(phosphooxymethyl)pyrimidine. ATP + 4-Amino-5-hydroxymethyl-2-methylpyrimidine <=> ADP + 4-Amino-2-methyl-5-(phosphooxymethyl)pyrimidine (R03471, EC 2.7.1.49). Catalysed by hydroxymethylpyrimidine kinase / phosphomethylpyrimidine kinase / thiamine-phosphate diphosphorylase: thiD.
(3) 4-Amino-2-methyl-5-(phosphooxymethyl)pyrimidine <=> 4-Amino-5-hydroxymethyl-2-methylpyrimidine diphosphate. Reaction R04509 (thiD), as in step 4 of reaction sequence 21.
(4) 4-Amino-5-hydroxymethyl-2-methylpyrimidine diphosphate + 4-Methyl-5-(2-phosphooxyethyl)thiazole <=> Thiamin monophosphate. 4-Amino-5-hydroxymethyl-2-methylpyrimidine diphosphate + 4-Methyl-5-(2-phosphooxyethyl)thiazole <=> Diphosphate + Thiamin monophosphate (R03223, EC 2.5.1.3). Catalysed by thiamine-phosphate pyrophosphorylase: thiE; hydroxymethylpyrimidine kinase / phosphomethylpyrimidine kinase / thiamine-phosphate diphosphorylase: thiD.

[Reaction sequence 68 (genes listed for only part of it)]
(1) D-Fructose 6-phosphate <=> D-Glucosamine 6-phosphate. Reaction R00768 (glmS), as in step 1 of reaction sequence 30.
(2) D-Glucosamine 6-phosphate <=> D-Galactosamine 6-phosphate. Reaction R12220. No gene is listed for this step.
(3) D-Galactosamine 6-phosphate <=> alpha-D-Galactosamine 1-phosphate. Reaction R12221. No gene is listed for this step.
(4) alpha-D-Galactosamine 1-phosphate <=> N-Acetyl-alpha-D-galactosamine 1-phosphate. Acetyl-CoA + alpha-D-Galactosamine 1-phosphate <=> CoA + N-Acetyl-alpha-D-galactosamine 1-phosphate (R12242, EC 2.3.1.276). Catalysed by UDP-N-acetylglucosamine diphosphorylase / glucose-1-phosphate thymidylyltransferase / UDP-N-acetylgalactosamine diphosphorylase / glucosamine-1-phosphate N-acetyltransferase / galactosamine-1-phosphate N-acetyltransferase: G9465_11675.
(5) N-Acetyl-alpha-D-galactosamine 1-phosphate <=> UDP-N-acetyl-D-galactosamine. UTP + N-Acetyl-alpha-D-galactosamine 1-phosphate <=> Diphosphate + UDP-N-acetyl-D-galactosamine (R10183, EC 2.7.7.83). Catalysed by UDP-N-acetylglucosamine diphosphorylase / glucose-1-phosphate thymidylyltransferase / UDP-N-acetylgalactosamine diphosphorylase / glucosamine-1-phosphate N-acetyltransferase / galactosamine-1-phosphate N-acetyltransferase: G9465_11675.

[Reaction sequence 69 (genes listed for only part of it)]
(1) 3-Phospho-D-glycerate <=> 3-Phosphonooxypyruvate. 3-Phospho-D-glycerate + NAD+ <=> 3-Phosphonooxypyruvate + NADH + H+ (R01513, EC 1.1.1.95). Catalysed by D-3-phosphoglycerate dehydrogenase / 2-oxoglutarate reductase: G9465_02600, G9465_06300, G9465_16625, G9465_19965, G9465_23335, G9465_23955.
(2) 3-Phosphonooxypyruvate <=> O-Phospho-L-serine. Reaction R04173. No gene is listed for this step.
(3) O-Phospho-L-serine <=> L-Serine. O-Phospho-L-serine + H2O <=> L-Serine + Orthophosphate (R00582, EC 3.1.3.3). Catalysed by phosphoserine phosphatase: serB (G9465_02700), G9465_19550.

[Reaction sequence 70 (genes listed for only part of it)]
(1) L-Arginine <=> Agmatine. L-Arginine <=> Agmatine + CO2 (R00566, EC 4.1.1.19). Catalysed by arginine decarboxylase: G9465_00580, G9465_21155.
(2) Agmatine <=> Putrescine. Agmatine + H2O <=> Putrescine + Urea (R01157, EC 3.5.3.11). Catalysed by agmatinase: speB (G9465_16240).
(3) New starting compound: S-Adenosyl-L-methionine <=> S-Adenosylmethioninamine. Reaction R00178. No gene is listed for this step.
(4) S-Adenosylmethioninamine + Putrescine <=> Spermidine. Reaction R01920. No gene is listed for this step.

[Reaction sequence 71 (genes listed for only part of it)]
(1) Octanoyl-[acp] <=> [Lipoyl-carrier protein E2]-N6-octanoyl-L-lysine. Reaction R12427. No gene is listed for this step.
(2) [Lipoyl-carrier protein E2]-N6-octanoyl-L-lysine <=> Enzyme N6-(dihydrolipoyl)lysine. [Lipoyl-carrier protein E2]-N6-octanoyl-L-lysine + [Fe-S] cluster scaffold protein carrying a [4Fe-4S]2+ cluster + 2 S-Adenosyl-L-methionine + 2 Reduced [2Fe-2S] ferredoxin + 8 H+ <=> Enzyme N6-(dihydrolipoyl)lysine + [Fe-S] cluster scaffold protein + 2 Hydrogen sulfide + 4 Fe2+ + 2 L-Methionine + 2 5'-Deoxyadenosine + 2 Oxidized [2Fe-2S] ferredoxin (R12423, EC 2.8.1.8). Catalysed by lipoyl synthase: lipA (G9465_01720), lipA (G9465_21785).
(3) From the substrate of step 1: Octanoyl-[acp] <=> [Glycine cleavage system H]-N6-octanoyl-L-lysine. Reaction R12428. No gene is listed for this step.
(4) [Glycine cleavage system H]-N6-octanoyl-L-lysine <=> Dihydrolipoylprotein. [Glycine cleavage system H]-N6-octanoyl-L-lysine + [Fe-S] cluster scaffold protein carrying a [4Fe-4S]2+ cluster + 2 S-Adenosyl-L-methionine + 2 Reduced [2Fe-2S] ferredoxin + 8 H+ <=> Dihydrolipoylprotein + [Fe-S] cluster scaffold protein + 2 Hydrogen sulfide + 4 Fe2+ + 2 L-Methionine + 2 5'-Deoxyadenosine + 2 Oxidized [2Fe-2S] ferredoxin (R12424, EC 2.8.1.8). Catalysed by lipoyl synthase: lipA.

[Reaction sequence 72 (genes listed for only part of it)]
(1) UDP-N-acetyl-alpha-D-glucosamine <=> UDP-N-acetyl-2-amino-2-deoxy-D-glucuronate. UDP-N-acetyl-alpha-D-glucosamine + 2 NAD+ + H2O <=> UDP-N-acetyl-2-amino-2-deoxy-D-glucuronate + 2 NADH + 2 H+ (R00421, EC 1.1.1.136). Catalysed by UDP-N-acetyl-D-glucosamine/UDP-N-acetyl-D-galactosamine dehydrogenase: G9465_19710.
(2) UDP-N-acetyl-2-amino-2-deoxy-D-glucuronate <=> UDP-N-acetyl-D-galactosaminuronic acid. Reaction R08706. No gene is listed for this step.
(3) From the substrate of step 1: UDP-N-acetyl-alpha-D-glucosamine <=> UDP-N-acetyl-D-galactosamine. Reaction R00418. No gene is listed for this step.
(4) UDP-N-acetyl-D-galactosamine <=> UDP-N-acetyl-D-galactosaminuronic acid. UDP-N-acetyl-D-galactosamine + 2 NAD+ + H2O <=> UDP-N-acetyl-D-galactosaminuronic acid + 2 NADH + 2 H+ (R06894, EC 1.1.1.-). Catalysed by UDP-N-acetyl-D-glucosamine/UDP-N-acetyl-D-galactosamine dehydrogenase: G9465_19710.

[Reaction sequence 73 (genes listed for only part of it)]
(1) D-Glucose 1-phosphate <=> dTDP-glucose. dTTP + D-Glucose 1-phosphate <=> Diphosphate + dTDP-glucose (R02328, EC 2.7.7.24). Catalysed by glucose-1-phosphate thymidylyltransferase: G9465_00215, G9465_00285, G9465_05065, G9465_08355, G9465_10730; UDP-N-acetylglucosamine diphosphorylase / glucose-1-phosphate thymidylyltransferase / UDP-N-acetylgalactosamine diphosphorylase / glucosamine-1-phosphate N-acetyltransferase / galactosamine-1-phosphate N-acetyltransferase: G9465_11675.
(2) dTDP-glucose <=> dTDP-4-oxo-6-deoxy-D-glucose. Reaction R06513. No gene is listed for this step.
(3) dTDP-4-oxo-6-deoxy-D-glucose <=> dTDP-4-dehydro-beta-L-rhamnose (R06514, EC 5.1.3.13). Catalysed by dTDP-4-dehydrorhamnose 3,5-epimerase: G9465_17835.
(4) dTDP-4-dehydro-beta-L-rhamnose <=> dTDP-6-deoxy-beta-L-talose. Reaction R10190 or R02776. No gene is listed for this step.

[Reaction sequence 74 (genes listed for only part of it)]
(1) Lycopene <=> gamma-Carotene (R05341, EC 5.5.1.19). Catalysed by lycopene beta-cyclase: G9465_06225.
(2) gamma-Carotene <=> beta-Carotene (R03824, EC 5.5.1.19). Catalysed by lycopene beta-cyclase: G9465_06225.
(3) beta-Carotene => beta-Cryptoxanthin. Reaction R07558. No gene is listed for this step.
(4) beta-Cryptoxanthin => Zeaxanthin. Reaction R07559. No gene is listed for this step.

[Further reactions]
  Acetoacetyl-[acp] <=> (3R)-3-Hydroxybutanoyl-[acyl-carrier protein]. (3R)-3-Hydroxybutanoyl-[acyl-carrier protein] + NADP+ <=> Acetoacetyl-[acp] + NADPH + H+ (R04533, EC 1.1.1.100). Catalysed by 3-oxoacyl-[acyl-carrier protein] reductase: G9465_00325, G9465_02890, G9465_05570, G9465_05735, G9465_06250, G9465_11450, G9465_16520, G9465_19560, G9465_20585, G9465_21225.
  Butyryl-[acp] + Malonyl-[acyl-carrier protein] <=> 3-Oxohexanoyl-[acp]. Butyryl-[acp] + Malonyl-[acyl-carrier protein] <=> 3-Oxohexanoyl-[acp] + CO2 + Acyl-carrier protein (R04952, EC 2.3.1.179). Catalysed by 3-oxoacyl-[acyl-carrier-protein] synthase II: G9465_05585, G9465_20600.
  3-Oxohexanoyl-[acp] <=> (3R)-3-Hydroxyhexanoyl-[acyl-carrier protein]. (3R)-3-Hydroxyhexanoyl-[acyl-carrier protein] + NADP+ <=> 3-Oxohexanoyl-[acp] + NADPH + H+ (R04953, EC 1.1.1.100). Catalysed by 3-oxoacyl-[acyl-carrier protein] reductase: G9465_00325, G9465_02890, G9465_05570, G9465_05735, G9465_06250, G9465_11450, G9465_16520, G9465_19560, G9465_20585, G9465_21225.
  Hexanoyl-[acp] + Malonyl-[acyl-carrier protein] <=> 3-Oxooctanoyl-[acp]. Hexanoyl-[acp] + Malonyl-[acyl-carrier protein] <=> 3-Oxooctanoyl-[acp] + CO2 + Acyl-carrier protein (R04957, EC 2.3.1.179). Catalysed by 3-oxoacyl-[acyl-carrier-protein] synthase II: G9465_05585, G9465_20600.
  3-Oxooctanoyl-[acp] <=> (3R)-3-Hydroxyoctanoyl-[acyl-carrier protein]. (3R)-3-Hydroxyoctanoyl-[acyl-carrier protein] + NADP+ <=> 3-Oxooctanoyl-[acp] + NADPH + H+ (R04536, EC 1.1.1.100). Catalysed by 3-oxoacyl-[acyl-carrier protein] reductase: G9465_00325, G9465_02890, G9465_05570, G9465_05735, G9465_06250, G9465_11450, G9465_16520, G9465_19560, G9465_20585, G9465_21225.
  Octanoyl-[acp] + Malonyl-[acyl-carrier protein] <=> 3-Oxodecanoyl-[acp]. Octanoyl-[acp] + Malonyl-[acyl-carrier protein] <=> 3-Oxodecanoyl-[acp] + CO2 + Acyl-carrier protein (R04960, EC 2.3.1.179). Catalysed by 3-oxoacyl-[acyl-carrier-protein] synthase II: G9465_05585, G9465_20600.
  3-Oxodecanoyl-[acp] <=> (3R)-3-Hydroxydecanoyl-[acyl-carrier protein]. (3R)-3-Hydroxydecanoyl-[acyl-carrier protein] + NADP+ <=> 3-Oxodecanoyl-[acp] + NADPH (R04534, EC 1.1.1.100). Catalysed by 3-oxoacyl-[acyl-carrier protein] reductase: G9465_00325, G9465_02890, G9465_05570, G9465_05735, G9465_06250, G9465_11450, G9465_16520, G9465_19560, G9465_20585, G9465_21225.
  Decanoyl-[acp] + Malonyl-[acyl-carrier protein] <=> 3-Oxododecanoyl-[acp]. Decanoyl-[acp] + Malonyl-[acyl-carrier protein] <=> 3-Oxododecanoyl-[acp] + CO2 + Acyl-carrier protein (R04963, EC 2.3.1.179). Catalysed by 3-oxoacyl-[acyl-carrier-protein] synthase II: G9465_05585, G9465_20600.
  3-Oxododecanoyl-[acp] <=> (3R)-3-Hydroxydodecanoyl-[acyl-carrier protein]. (3R)-3-Hydroxydodecanoyl-[acyl-carrier protein] + NADP+ <=> 3-Oxododecanoyl-[acp] + NADPH + H+ (R04964, EC 1.1.1.100). Catalysed by 3-oxoacyl-[acyl-carrier protein] reductase: G9465_00325, G9465_02890, G9465_05570, G9465_05735, G9465_06250, G9465_11450, G9465_16520, G9465_19560, G9465_20585, G9465_21225.
  Dodecanoyl-[acyl-carrier protein] + Malonyl-[acyl-carrier protein] <=> 3-Oxotetradecanoyl-[acp]. Dodecanoyl-[acyl-carrier protein] + Malonyl-[acyl-carrier protein] <=> 3-Oxotetradecanoyl-[acp] + CO2 + Acyl-carrier protein (R04726, EC 2.3.1.179). Catalysed by 3-oxoacyl-[acyl-carrier-protein] synthase II: G9465_05585, G9465_20600.
  3-Oxotetradecanoyl-[acp] <=> (3R)-3-Hydroxytetradecanoyl-[acyl-carrier protein]. (3R)-3-Hydroxytetradecanoyl-[acyl-carrier protein] + NADP+ <=> 3-Oxotetradecanoyl-[acp] + NADPH + H+ (R04566, EC 1.1.1.100). Catalysed by 3-oxoacyl-[acyl-carrier protein] reductase: G9465_00325, G9465_02890, G9465_05570, G9465_05735, G9465_06250, G9465_11450, G9465_16520, G9465_19560, G9465_20585, G9465_21225.
  Tetradecanoyl-[acp] + Malonyl-[acyl-carrier protein] <=> 3-Oxohexadecanoyl-[acp]. Tetradecanoyl-[acp] + Malonyl-[acyl-carrier protein] <=> 3-Oxohexadecanoyl-[acp] + CO2 + Acyl-carrier protein (R04968, EC 2.3.1.179). Catalysed by 3-oxoacyl-[acyl-carrier-protein] synthase II: G9465_05585, G9465_20600.
  3-Oxohexadecanoyl-[acp] <=> (3R)-3-Hydroxypalmitoyl-[acyl-carrier protein]. (3R)-3-Hydroxypalmitoyl-[acyl-carrier protein] + NADP+ <=> 3-Oxohexadecanoyl-[acp] + NADPH + H+ (R04543, EC 1.1.1.100). Catalysed by 3-oxoacyl-[acyl-carrier protein] reductase: G9465_00325, G9465_02890, G9465_05570, G9465_05735, G9465_06250, G9465_11450, G9465_16520, G9465_19560, G9465_20585, G9465_21225.
  3-Oxopalmitoyl-CoA <=> Tetradecanoyl-CoA + Acetyl-CoA. Tetradecanoyl-CoA + Acetyl-CoA <=> CoA + 3-Oxopalmitoyl-CoA (R03991, EC 2.3.1.16). Catalysed by acetyl-CoA acyltransferase: G9465_01990.
  3-Oxotetradecanoyl-CoA <=> Lauroyl-CoA + Acetyl-CoA. Lauroyl-CoA + Acetyl-CoA <=> CoA + 3-Oxotetradecanoyl-CoA (R03858, EC 2.3.1.16). Catalysed by acetyl-CoA acyltransferase: G9465_01990.
  3-Oxododecanoyl-CoA <=> Decanoyl-CoA + Acetyl-CoA. Decanoyl-CoA + Acetyl-CoA <=> CoA + 3-Oxododecanoyl-CoA (R04742, EC 2.3.1.16). Catalysed by acetyl-CoA acyltransferase: G9465_01990.
  3-Oxodecanoyl-CoA <=> Octanoyl-CoA + Acetyl-CoA. Octanoyl-CoA + Acetyl-CoA <=> CoA + 3-Oxodecanoyl-CoA (R03778, EC 2.3.1.16). Catalysed by acetyl-CoA acyltransferase: G9465_01990.
  3-Oxooctanoyl-CoA <=> Hexanoyl-CoA + Acetyl-CoA. Hexanoyl-CoA + Acetyl-CoA <=> CoA + 3-Oxooctanoyl-CoA (R04747, EC 2.3.1.16). Catalysed by acetyl-CoA acyltransferase: G9465_01990.
  Hexanoyl-CoA <=> trans-Hex-2-enoyl-CoA. Hexanoyl-CoA + FAD <=> trans-Hex-2-enoyl-CoA + FADH2 (R04751, EC 1.3.8.1). Catalysed by butyryl-CoA dehydrogenase: G9465_11660, G9465_21920.
  3-Oxohexanoyl-CoA <=> Butanoyl-CoA + Acetyl-CoA. Acetyl-CoA + Butanoyl-CoA <=> CoA + 3-Oxohexanoyl-CoA (R01177, EC 2.3.1.16, 2.3.1.9). Catalysed by acetyl-CoA C-acetyltransferase: G9465_09050, G9465_09095, G9465_11490, G9465_18160, G9465_21940, G9465_23120; acetyl-CoA acyltransferase: G9465_01990.
  Butanoyl-CoA <=> Crotonoyl-CoA. Butanoyl-CoA + FAD <=> FADH2 + Crotonoyl-CoA (R01175, EC 1.3.8.1). Catalysed by butyryl-CoA dehydrogenase: G9465_11660, G9465_21920.
  trans,trans-Farnesyl diphosphate <=> Presqualene diphosphate. 2 trans,trans-Farnesyl diphosphate <=> Diphosphate + Presqualene diphosphate (R00702, EC 2.5.1.21). Catalysed by farnesyl-diphosphate farnesyltransferase: G9465_15135.
  Presqualene diphosphate <=> Squalene. Presqualene diphosphate + NADPH + H+ <=> Diphosphate + Squalene + NADP+ (R02872, EC 2.5.1.21). Catalysed by farnesyl-diphosphate farnesyltransferase: G9465_15135.
  Catechol <=> 2-Hydroxymuconate semialdehyde. Catechol + Oxygen <=> 2-Hydroxymuconate semialdehyde (R00816, EC 1.13.11.2). Catalysed by catechol 2,3-dioxygenase: G9465_13870, G9465_23845.
  4-Methylcatechol <=> 2-Hydroxy-5-methyl-cis,cis-muconic semialdehyde. 4-Methylcatechol + Oxygen <=> 2-Hydroxy-5-methyl-cis,cis-muconic semialdehyde (R05295, EC 1.13.11.2). Catalysed by catechol 2,3-dioxygenase: G9465_13870, G9465_23845.
  3-Oxo-OPC8-CoA <=> OPC6-CoA. OPC6-CoA + Acetyl-CoA <=> CoA + 3-Oxo-OPC8-CoA (R07891, EC 2.3.1.16). Catalysed by acetyl-CoA acyltransferase: G9465_01990.
  3-Oxo-OPC6-CoA <=> OPC4-CoA. OPC4-CoA + Acetyl-CoA <=> CoA + 3-Oxo-OPC6-CoA (R07895, EC 2.3.1.16). Catalysed by acetyl-CoA acyltransferase: G9465_01990.
  3-Oxo-OPC4-CoA <=> (+)-7-Isojasmonic acid CoA. (+)-7-Isojasmonic acid CoA + Acetyl-CoA <=> CoA + 3-Oxo-OPC4-CoA (R07899, EC 2.3.1.16). Catalysed by acetyl-CoA acyltransferase: G9465_01990.
  (R)-3-Hydroxybutanoyl-CoA <=> Crotonoyl-CoA. (R)-3-Hydroxybutanoyl-CoA <=> Crotonoyl-CoA + H2O (R03027, EC 4.2.1.55). Catalysed by 3-hydroxybutyryl-CoA dehydratase: G9465_03195, G9465_21230, G9465_22435.
  (2S)-Ethylmalonyl-CoA <=> (2R)-Ethylmalonyl-CoA (R09979, EC 5.1.99.1). Catalysed by methylmalonyl-CoA/ethylmalonyl-CoA epimerase: mce, G9465_24105.
  Geranylgeranyl diphosphate <=> Prephytoene diphosphate. 2 Geranylgeranyl diphosphate <=> Diphosphate + Prephytoene diphosphate (R02065, EC 2.5.1.32). Catalysed by 15-cis-phytoene synthase: G9465_06220.
  Prephytoene diphosphate <=> 15-cis-Phytoene. Prephytoene diphosphate <=> Diphosphate + 15-cis-Phytoene (R04218, EC 2.5.1.32). Catalysed by 15-cis-phytoene synthase: G9465_06220.
  (5S,6S)-6-Amino-5-hydroxycyclohexa-1,3-diene-1-carboxylate <=> (1R,6S)-6-Amino-5-oxocyclohex-2-ene-1-carboxylate (R09707, EC 5.3.3.17). Catalysed by trans-2,3-dihydro-3-hydroxyanthranilate isomerase: G9465_01975.
  5-Aminopentanoate <=> 5-Oxopentanoate. 5-Aminopentanoate + 2-Oxoglutarate <=> 5-Oxopentanoate + L-Glutamate (R02274, EC 2.6.1.48). Catalysed by 4-aminobutyrate aminotransferase / (S)-3-amino-2-methylpropionate transaminase / 5-aminovalerate transaminase: G9465_21110.
  5-Oxopentanoate <=> Glutarate. 5-Oxopentanoate + NAD+ + H2O <=> Glutarate + NADH + H+ (R02401, EC 1.2.1.20). Catalysed by succinate-semialdehyde dehydrogenase / glutarate-semialdehyde dehydrogenase: G9465_16280, G9465_19370, G9465_21130.
  (S)-2-Hydroxyglutarate <=> 2-Oxoglutarate. (S)-2-Hydroxyglutarate + Quinone <=> 2-Oxoglutarate + Hydroquinone (R12217, EC 1.1.5.13). Catalysed by (S)-2-hydroxyglutarate dehydrogenase: lhgO (G9465_00385), G9465_23425.
  Glutaryl-CoA <=> Crotonoyl-CoA. Glutaryl-CoA + Electron-transferring flavoprotein <=> Crotonoyl-CoA + Reduced electron-transferring flavoprotein + CO2 (R02488, EC 1.3.8.6). Catalysed by glutaryl-CoA dehydrogenase: G9465_00305.
  alpha-D-Glucose 6-phosphate <=> beta-D-Glucose 6-phosphate (R02739, EC 5.3.1.9). Catalysed by glucose-6-phosphate isomerase: G9465_00530.
  L-Glutamate <=> L-Glutamyl-tRNA(Glu). tRNA(Glu) + L-Glutamate + ATP <=> L-Glutamyl-tRNA(Glu) + Diphosphate + AMP (R05578, EC 6.1.1.17). Catalysed by glutamyl-tRNA synthetase: G9465_13435.
  2-Phosphoglycolate <=> Glycolate. 2-Phosphoglycolate + H2O <=> Glycolate + Orthophosphate (R01334, EC 3.1.3.18). Catalysed by phosphoglycolate phosphatase: G9465_11590, G9465_16190; phosphoglycolate phosphatase: G9465_15360.
  Glyoxylate + L-Glutamate <=> 2-Oxoglutarate + Glycine. Glycine + 2-Oxoglutarate <=> Glyoxylate + L-Glutamate (R00372, EC 2.6.1.44). Catalysed by alanine-glyoxylate transaminase / serine-glyoxylate transaminase / serine-pyruvate transaminase: G9465_06550.
  Glyoxylate <=> Glycine. L-Alanine + Glyoxylate <=> Pyruvate + Glycine (R00369, EC 2.6.1.44). Catalysed by alanine-glyoxylate transaminase / serine-glyoxylate transaminase / serine-pyruvate transaminase: G9465_06550.
  Malonyl-[acp] methyl ester <=> 3-Ketoglutaryl-[acp] methyl ester. Malonyl-[acp] methyl ester + Malonyl-[acyl-carrier protein] <=> 3-Ketoglutaryl-[acp] methyl ester + CO2 + Acyl-carrier protein (R10115, EC 2.3.1.179). Catalysed by 3-oxoacyl-[acyl-carrier-protein] synthase II: G9465_05585, G9465_20600.
  3-Ketoglutaryl-[acp] methyl ester <=> 3-Hydroxyglutaryl-[acp] methyl ester. 3-Ketoglutaryl-[acp] methyl ester + NADPH + H+ <=> 3-Hydroxyglutaryl-[acp] methyl ester + NADP+ (R10116, EC 1.1.1.100). Catalysed by 3-oxoacyl-[acyl-carrier protein] reductase: G9465_00325, G9465_02890, G9465_05570, G9465_05735, G9465_06250, G9465_11450, G9465_16520, G9465_19560, G9465_20585, G9465_21225.
  Glutaryl-[acp] methyl ester <=> 3-Ketopimeloyl-[acp] methyl ester. Glutaryl-[acp] methyl ester + Malonyl-[acyl-carrier protein] <=> 3-Ketopimeloyl-[acp] methyl ester + CO2 + Acyl-carrier protein (R10119, EC 2.3.1.179). Catalysed by 3-oxoacyl-[acyl-carrier-protein] synthase II: G9465_05585, G9465_20600.
  3-Ketopimeloyl-[acp] methyl ester <=> 3-Hydroxypimeloyl-[acp] methyl ester. 3-Ketopimeloyl-[acp] methyl ester + NADPH + H+ <=> 3-Hydroxypimeloyl-[acp] methyl ester + NADP+ (R10120, EC 1.1.1.100). Catalysed by 3-oxoacyl-[acyl-carrier protein] reductase: G9465_00325, G9465_02890, G9465_05570, G9465_05735, G9465_06250, G9465_11450, G9465_16520, G9465_19560, G9465_20585, G9465_21225.
  Uridine <=> alpha-D-Ribose 1-phosphate. Uridine + Orthophosphate <=> Uracil + alpha-D-Ribose 1-phosphate (R01876, EC 2.4.2.3). Catalysed by uridine phosphorylase: G9465_10440.
  Guanosine <=> alpha-D-Ribose 1-phosphate. Guanosine + Orthophosphate <=> Guanine + alpha-D-Ribose 1-phosphate (R02147, EC 2.4.2.15). Catalysed by guanosine phosphorylase: G9465_16935.
  D-Ribose 1,5-bisphosphate <=> D-Ribulose 1,5-bisphosphate (R10555, EC 5.3.1.29). Catalysed by ribose 1,5-bisphosphate isomerase: G9465_13080.
  D-Ribulose 1-phosphate <=> Glycerone phosphate. D-Ribulose 1-phosphate <=> Glycerone phosphate + Glycolaldehyde (R12696, EC 4.1.2.-). Catalysed by ribulose 1-phosphate aldolase: G9465_06275.
  Adenylyl-[sulfur-carrier protein] <=> Thiocarboxy-[sulfur-carrier protein]. [Enzyme]-S-sulfanylcysteine + Adenylyl-[sulfur-carrier protein] + Reduced acceptor <=> AMP + Thiocarboxy-[sulfur-carrier protein] + [Enzyme]-cysteine + Acceptor (R07461, EC 2.8.1.4). Catalysed by tRNA uracil 4-sulfurtransferase: G9465_09880.
  UDP-glucose <=> UDP-glucuronate. UDP-glucose + H2O + 2 NAD+ <=> UDP-glucuronate + 2 NADH + 2 H+ (R00286, EC 1.1.1.22). Catalysed by UDPglucose 6-dehydrogenase: G9465_18045.
  beta-D-Glucuronoside <=> D-Glucuronate. H2O + beta-D-Glucuronoside <=> D-Glucuronate + Alcohol (R01478, EC 3.2.1.31). Catalysed by beta-glucuronidase: G9465_22090.
  Xylitol <=> D-Xylulose. Xylitol + NAD+ <=> D-Xylulose + NADH + H+ (R01896, EC 1.1.1.14). Catalysed by L-iditol 2-dehydrogenase: G9465_01155, G9465_06245, G9465_06295, G9465_18805, G9465_19225, G9465_21025, G9465_23995.
  (GlcA)2 (GlcNAc)1 (S)1 <=> (GlcA)1 (GlcNAc)1 (S)1. G13040 + H2O <=> G09660 + D-Glucuronate (R07818, EC 3.2.1.31). Catalysed by beta-glucuronidase: G9465_22090.
  Phenylacetyl-CoA <=> 2-(1,2-Epoxy-1,2-dihydrophenyl)acetyl-CoA. Phenylacetyl-CoA + Oxygen + NADPH + H+ <=> 2-(1,2-Epoxy-1,2-dihydrophenyl)acetyl-CoA + H2O + NADP+ (R09838, EC 1.14.13.149). Catalysed by ring-1,2-phenylacetyl-CoA epoxidase subunit PaaA: G9465_21890; ring-1,2-phenylacetyl-CoA epoxidase subunit PaaC: G9465_21905.
  2-(1,2-Epoxy-1,2-dihydrophenyl)acetyl-CoA <=> 2-Oxepin-2(3H)-ylideneacetyl-CoA (R09837, EC 5.3.3.18). Catalysed by 2-(1,2-epoxy-1,2-dihydrophenyl)acetyl-CoA isomerase: G9465_21835.
  3-Oxo-5,6-dehydrosuberyl-CoA <=> 5-Carboxy-2-pentenoyl-CoA. 3-Oxo-5,6-dehydrosuberyl-CoA + CoA <=> 5-Carboxy-2-pentenoyl-CoA + Acetyl-CoA (R09839, EC 2.3.1.223). Catalysed by 2-(1,2-epoxy-1,2-dihydrophenyl)acetyl-CoA isomerase: G9465_21835.
  (3S)-3-Hydroxyadipyl-CoA <=> 3-Oxoadipyl-CoA. (3S)-3-Hydroxyadipyl-CoA + NAD+ <=> 3-Oxoadipyl-CoA + NADH + H+ (R06941, EC 1.1.1.157). Catalysed by 3-hydroxybutyryl-CoA dehydrogenase: G9465_08995, G9465_09600, G9465_21980.
  3-Oxoadipyl-CoA <=> Succinyl-CoA. Succinyl-CoA + Acetyl-CoA <=> CoA + 3-Oxoadipyl-CoA (R00829, EC 2.3.1.16). Catalysed by acetyl-CoA acyltransferase: G9465_01990.
  L-Leucine <=> 4-Methyl-2-oxopentanoate. L-Leucine + 2-Oxoglutarate <=> 4-Methyl-2-oxopentanoate + L-Glutamate (R01090, EC 2.6.1.42). Catalysed by branched-chain amino acid aminotransferase: G9465_01100, G9465_08750.
  D-Mannose 6-phosphate <=> D-Mannose 1-phosphate (R01818, EC 5.4.2.8). Catalysed by phosphomannomutase / phosphoglucomutase: glmM (G9465_03455).
  Oxaloacetate <=> L-Aspartate. L-Aspartate + 2-Oxoglutarate <=> Oxaloacetate + L-Glutamate (R00355, EC 2.6.1.1). Catalysed by aspartate aminotransferase: G9465_08590, G9465_09090, G9465_14990.
  5-Formyl-5,6,7,8-tetrahydromethanopterin <=> 5,10-Methenyltetrahydromethanopterin. 5,10-Methenyltetrahydromethanopterin + H2O <=> 5-Formyl-5,6,7,8-tetrahydromethanopterin + H+ (R03464, EC 3.5.4.27). Catalysed by methenyltetrahydromethanopterin cyclohydrolase: G9465_15375.
  5,10-Methylenetetrahydromethanopterin <=> 5-Methyl-5,6,7,8-tetrahydromethanopterin. 5,10-Methylenetetrahydromethanopterin + Reduced coenzyme F420 <=> 5-Methyl-5,6,7,8-tetrahydromethanopterin + Coenzyme F420 (R04464, EC 1.5.98.2). Catalysed by 5,10-methylenetetrahydromethanopterin reductase: G9465_05265.
  N-Acetyl-L-citrulline <=> L-Citrulline. N-Acetyl-L-citrulline + H2O <=> Acetate + L-Citrulline (R09107, EC 3.5.1.16). Catalysed by acetylornithine deacetylase: G9465_06115.
  Anthraniloyl-CoA <=> 2-Methylquinolin-4-ol. Anthraniloyl-CoA + 2 Malonyl-CoA <=> 2-Methylquinolin-4-ol + 3 CO2 + 3 CoA (R12049, EC 2.3.1.-). Catalysed by acyl carrier protein: G9465_05590, G9465_20605, G9465_21725.
  Indoleglycerol phosphate <=> Indole. Indoleglycerol phosphate <=> Indole + D-Glyceraldehyde 3-phosphate (R02340, EC 4.2.1.20). Catalysed by tryptophan synthase alpha chain: G9465_07470; tryptophan synthase beta chain: trpB.
  3-Dehydroquinate <=> 3-Dehydroshikimate. 3-Dehydroquinate <=> 3-Dehydroshikimate + H2O (R03084, EC 4.2.1.10). Catalysed by 3-dehydroquinate dehydratase I: G9465_07555, G9465_23940, G9465_23950.
  3-Dehydroshikimate <=> Shikimate. Shikimate + NADP+ <=> 3-Dehydroshikimate + NADPH + H+ (R02413, EC 1.1.1.25). Catalysed by shikimate dehydrogenase: G9465_08730.
  Shikimate <=> Shikimate 3-phosphate. ATP + Shikimate <=> ADP + Shikimate 3-phosphate (R02412, EC 2.7.1.71). Catalysed by shikimate kinase: G9465_11985.
  Shikimate 3-phosphate <=> 5-O-(1-Carboxyvinyl)-3-phosphoshikimate. Phosphoenolpyruvate + Shikimate 3-phosphate <=> Orthophosphate + 5-O-(1-Carboxyvinyl)-3-phosphoshikimate (R03460, EC 2.5.1.19). Catalysed by 3-phosphoshikimate 1-carboxyvinyltransferase: aroA (G9465_13280).
  Acetate <=> Acetyl-CoA. ATP + Acetate + CoA <=> AMP + Diphosphate + Acetyl-CoA (R00235, EC 6.2.1.1). Catalysed by acetyl-CoA synthetase: acs (G9465_00420), acs (G9465_00430), G9465_08390, G9465_11155, G9465_20270, G9465_23100.
  5,10-Methylenetetrahydrofolate <=> 5-Methyltetrahydrofolate. 5-Methyltetrahydrofolate + NAD+ <=> 5,10-Methylenetetrahydrofolate + NADH + H+ (R07168, EC 1.5.1.54). Catalysed by methylenetetrahydrofolate reductase (NADH): G9465_20215.
  IMP <=> Inosine. IMP + H2O <=> Inosine + Orthophosphate (R01126, EC 3.1.3.5). Catalysed by 5'/3'-nucleotidase: surE (G9465_00870), surE (G9465_12055).
  AMP <=> Adenosine. AMP + H2O <=> Adenosine + Orthophosphate (R00183, EC 3.1.3.5). Catalysed by 5'/3'-nucleotidase: surE.
  2-trans,6-trans-Farnesal <=> Farnesoic acid. 2-trans,6-trans-Farnesal + NAD+ + H2O <=> Farnesoic acid + NADH + H+ (R08146, EC 1.2.1.3). Catalysed by aldehyde dehydrogenase (NAD+): G9465_11940, G9465_14125, G9465_21135, G9465_21600, G9465_21925, G9465_23080, G9465_23480.
  7,8-Diaminononanoate <=> Dethiobiotin. ATP + 7,8-Diaminononanoate + CO2 <=> ADP + Orthophosphate + Dethiobiotin (R03182, EC 6.3.3.3). Catalysed by dethiobiotin synthetase: bioD.
  Maleic acid <=> Fumarate (R01087, EC 5.2.1.1). Catalysed by maleate isomerase: G9465_21685.
  L-Threonine <=> 2-Oxobutanoate. L-Threonine <=> 2-Oxobutanoate + Ammonia (R00996, EC 4.3.1.19). Catalysed by threonine dehydratase: G9465_03520, G9465_09860, G9465_20180, G9465_21745, G9465_23450.
  7,8-Dihydroneopterin 3'-triphosphate <=> 6-Pyruvoyltetrahydropterin. 7,8-Dihydroneopterin 3'-triphosphate <=> 6-Pyruvoyltetrahydropterin + Triphosphate (R04286, EC 4.2.3.12). Catalysed by 6-pyruvoyltetrahydropterin/6-carboxytetrahydropterin synthase: G9465_04475.
  L-Tyrosine <=> Tyramine. L-Tyrosine <=> Tyramine + CO2 (R00736, EC 4.1.1.25). Catalysed by tyrosine decarboxylase / aspartate 1-decarboxylase: mfnA (G9465_07335).
  Ammonia <=> L-Glutamine. ATP + L-Glutamate + Ammonia <=> ADP + Orthophosphate + L-Glutamine (R00253, EC 6.3.1.2). Catalysed by glutamine synthetase: glnA (G9465_03695), G9465_21085.
  Very-long-chain acyl-CoA <=> Very-long-chain alpha-carboxyacyl-CoA. ATP + Very-long-chain acyl-CoA + HCO3- <=> ADP + Orthophosphate + Very-long-chain alpha-carboxyacyl-CoA (R13256, EC 6.4.1.-). Catalysed by acetyl-CoA/propionyl-CoA/long-chain acyl-CoA carboxylase, biotin carboxylase, biotin carboxyl carrier protein: G9465_13620.
  (2R)-O-Phospho-3-sulfolactate <=> (2R)-3-Sulfolactate. (2R)-O-Phospho-3-sulfolactate + H2O <=> (2R)-3-Sulfolactate + Orthophosphate (R05789, EC 3.1.3.71). Catalysed by 2-phosphosulfolactate phosphatase: G9465_01755.
  (2R)-3-Sulfolactate <=> 3-Sulfopyruvate. (2R)-3-Sulfolactate + NAD+ <=> 3-Sulfopyruvate + NADH + H+ (R07136, EC 1.1.1.37). Catalysed by malate dehydrogenase: G9465_02650.
  N-Acetylornithine <=> L-Ornithine. N-Acetylornithine + H2O <=> Acetate + L-Ornithine (R00669, EC 3.5.1.16). Catalysed by acetylornithine deacetylase: G9465_06115.
  L-Arginine <=> L-Ornithine + Urea. L-Arginine + H2O <=> L-Ornithine + Urea (R00551, EC 3.5.3.1). Catalysed by arginase: rocF (G9465_10410).
  D-Glyceraldehyde <=> D-Glycerate. D-Glyceraldehyde + H2O + Oxidized ferredoxin <=> D-Glycerate + H+ + Reduced ferredoxin (R08571, EC 1.2.7.5). Catalysed by aldehyde:ferredoxin oxidoreductase: G9465_05845, G9465_05960.
  L-Aspartate 4-semialdehyde <=> L-2,4-Diaminobutanoate. L-Glutamate + L-Aspartate 4-semialdehyde <=> 2-Oxoglutarate + L-2,4-Diaminobutanoate (R06977, EC 2.6.1.76). Catalysed by diaminobutyrate-2-oxoglutarate transaminase: G9465_02955.
  L-Aspartate <=> beta-Alanine. L-Aspartate <=> beta-Alanine + CO2 (R00489, EC 4.1.1.11). Catalysed by tyrosine decarboxylase / aspartate 1-decarboxylase: mfnA.
  Propanoyl-CoA <=> Propenoyl-CoA. Electron-transferring flavoprotein + Propanoyl-CoA <=> Reduced electron-transferring flavoprotein + Propenoyl-CoA (R04432, EC 1.3.8.1). Catalysed by butyryl-CoA dehydrogenase: G9465_11660, G9465_21920.
  3-Oxopropanoate <=> Acetyl-CoA. 3-Oxopropanoate + CoA + NAD+ <=> Acetyl-CoA + CO2 + NADH + H+ (R00705, EC 1.2.1.18, 1.2.1.27). Catalysed by malonate-semialdehyde dehydrogenase (acetylating) / methylmalonate-semialdehyde dehydrogenase: G9465_19990, G9465_23370.
  3-Oxopropanoate <=> Acetyl-CoA. 3-Oxopropanoate + CoA + NADP+ <=> Acetyl-CoA + CO2 + NADPH + H+ (R00706, EC 1.2.1.18). Catalysed by malonate-semialdehyde dehydrogenase (acetylating) / methylmalonate-semialdehyde dehydrogenase: G9465_19990, G9465_23370.
  D-Galacturonate <=> D-Tagaturonate (R01983, EC 5.3.1.12). Catalysed by glucuronate isomerase: uxaC.
  Acetoacetate <=> (R)-3-Hydroxybutanoate. (R)-3-Hydroxybutanoate + NAD+ <=> Acetoacetate + NADH + H+ (R01361, EC 1.1.1.30). Catalysed by 3-hydroxybutyrate dehydrogenase: G9465_13970, G9465_19050.
  3-Aminopropanal <=> beta-Alanine. 3-Aminopropanal + NAD+ + H2O <=> beta-Alanine + NADH + H+ (R00904, EC 1.2.1.3). Catalysed by aldehyde dehydrogenase (NAD+): G9465_11940, G9465_14125, G9465_21135, G9465_21600, G9465_21925, G9465_23080, G9465_23480.
  L-Glutamate + L-Cysteine <=> gamma-L-Glutamyl-L-cysteine. ATP + L-Glutamate + L-Cysteine <=> ADP + Orthophosphate + gamma-L-Glutamyl-L-cysteine (R00894, EC 6.3.2.2). Catalysed by glutamate---cysteine ligase / carboxylate-amine ligase: G9465_10020.
  GDP-4-dehydro-6-deoxy-D-mannose <=> GDP-4-amino-4,6-dideoxy-alpha-D-mannose. GDP-4-amino-4,6-dideoxy-alpha-D-mannose + 2-Oxoglutarate <=> GDP-4-dehydro-6-deoxy-D-mannose + L-Glutamate (R10460, EC 2.6.1.102). Catalysed by perosamine synthetase: G9465_10830.
  1D-myo-Inositol 3-phosphate <=> myo-Inositol. 1D-myo-Inositol 3-phosphate + H2O <=> myo-Inositol + Orthophosphate (R01187, EC 3.1.3.25). Catalysed by myo-inositol-1(or 4)-monophosphatase: G9465_12875.
  N4-Acetylaminobutanal <=> 4-Acetamidobutanoate. N4-Acetylaminobutanal + NAD+ + H2O <=> 4-Acetamidobutanoate + NADH + H+ (R05050, EC 1.2.1.3). Catalysed by aldehyde dehydrogenase (NAD+): G9465_11940, G9465_14125, G9465_21135, G9465_21600, G9465_21925, G9465_23080, G9465_23480.
  (S)-Malate <=> Pyruvate + CO2. (S)-Malate + NADP+ <=> Pyruvate + CO2 + NADPH + H+ (R00216, EC 1.1.1.40). Catalysed by malate dehydrogenase (oxaloacetate-decarboxylating)(NADP+): G9465_15955, G9465_22530, G9465_23965.
  3'-Phosphoadenylyl sulfate <=> Sulfite. Thioredoxin + 3'-Phosphoadenylyl sulfate <=> Thioredoxin disulfide + Sulfite + Adenosine 3',5'-bisphosphate (R02021, EC 1.8.4.8). Catalysed by phosphoadenosine phosphosulfate reductase: G9465_08420, G9465_25085.
  UDP-alpha-D-galactose <=> UDP-glucose. UDP-glucose <=> UDP-alpha-D-galactose (R00291, EC 5.1.3.2). Catalysed by UDP-glucose 4-epimerase: G9465_00230, G9465_00245, G9465_10420, G9465_10800, G9465_11895, G9465_17815, G9465_17845, G9465_17945.
  2-Oxo-2,3-dihydrofuran-5-acetate <=> 3-Oxoadipate. 2-Oxo-2,3-dihydrofuran-5-acetate + H2O <=> 3-Oxoadipate (R02991, EC 3.1.1.24). Catalysed by 3-oxoadipate enol-lactonase: G9465_03970.
  2,5-Dioxopentanoate <=> 2-Oxoglutarate. 2,5-Dioxopentanoate + NADP+ + H2O <=> 2-Oxoglutarate + NADPH + H+ (R00264, EC 1.2.1.26, 1.2.1.3). Catalysed by aldehyde dehydrogenase (NAD+): G9465_11940, G9465_14125, G9465_21135, G9465_21600, G9465_21925, G9465_23080, G9465_23480; 2,5-dioxopentanoate dehydrogenase: G9465_10990, G9465_22045.

Name of this pathway: Metabolic pathways - Haloarcula sp. JP-L23
KEGG pathway halj01100
